Aromatic Compounds Degradation, B Ketoadipate pathway in an organism or community that the file does not name
Subsystem of 25571 (SBRG/Pseudomonas_putida_GEMs), a genome-scale metabolic model of an organism or community that the file does not name. It holds 23 reactions and 30 genes.
The model file names no subsystems; reactions are grouped by the subsystem or pathway that their identifiers have in BiGG, VMH, KEGG or MetaCyc, so a group may be only a fragment of its pathway.

reaction | equation | compartment | EC | gene rule | PMID
4CMCOAS: feruloyl coenzyme A synthetase AMP forming | Trans 4 Hydroxycinnamate + ATP + Coenzyme A => AMP + P coumaroyl CoA C30H38N7O18P3S1 + Diphosphate | cytosol | 6.2.1.12 | PP_3356 | -
COCOAHA: Enoyl CoA hydratasealdolase | P coumaroyl CoA C30H38N7O18P3S1 + H2O => 4-Hydroxybenzaldehyde + Acetyl-CoA | cytosol | - | PP_3358 | -
BZ12DOX: benzoate 1 2 dioxygenase | Benzoate + H+ + Nicotinamide adenine dinucleotide - reduced + O2 => Cis-1,2-Dihydroxycyclohexa-3,5-diene-1-carboxylate + Nicotinamide adenine dinucleotide | cytosol | 1.14.12.10 | (pWW0_102 and pWW0_101 and pWW0_100) or (PP_3161 and PP_3162 and PP_3163) | -
BZDIOLDH: 1 2 dihydrodihydroxybenzoate dehydrogenase | Cis-1,2-Dihydroxycyclohexa-3,5-diene-1-carboxylate + Nicotinamide adenine dinucleotide => Catechol + CO2 + Nicotinamide adenine dinucleotide - reduced | cytosol | 1.3.1.25 | PP_3164 or pWW0_099 | -
CATDOX: catechol 1 2 dioxygenase | Catechol + O2 => Cis,cis-Muconate + 2 H+ | cytosol | 1.13.11.1 | PP_3713 | -
MUCCYCI: muconate cycloisomerase | Cis,cis-Muconate + H+ <=> Mucolactone | cytosol | 5.5.1.1 | PP_3715 | -
MUCLI: mucolactone isomerase | Mucolactone <=> 5-Oxo-4,5-dihydrofuran-2-acetate | cytosol | 5.3.3.4 | PP_3714 | -
OXOAEL: 3 oxoadipate enol lactone hydrolase | 5-Oxo-4,5-dihydrofuran-2-acetate + H2O => 3-Oxoadipate + H+ | cytosol | 3.1.1.24 | PP_1380 or 12633_04083 | -
3OADPCOAT: 3 oxoadipate CoA transferase | 3-Oxoadipate + Succinyl-CoA => 3-Oxoadipyl-CoA + Succinate | cytosol | 2.8.3.6 | (PP_3951 and PP_3952) or 31800_03943 | -
CAFFCOA: feruloyl coenzyme A synthetase AMP forming | 3,4-Dihydroxy-trans-cinnamate + ATP + Coenzyme A => AMP + Caffeoyl-CoA + Diphosphate | cytosol | 6.2.1.12 | PP_3356 | -
CACOAHA: Enoyl CoA hydratasealdolase | Caffeoyl-CoA + H2O => 3,4-dihydroxybenzaldehyde + Acetyl-CoA | cytosol | - | PP_3358 | -
VNDH_3: Vanillin NAD oxidoreductase 34dhbald | 3,4-dihydroxybenzaldehyde + H2O + Nicotinamide adenine dinucleotide => 3,4-Dihydroxybenzoate + 2 H+ + Nicotinamide adenine dinucleotide - reduced | cytosol | 1.2.1.67 | PP_3357 | -
PCADYOX: protocatechuate 3 4 dioxygenase | 3,4-Dihydroxybenzoate + O2 => Cis,cis-Butadiene-1,2,4-tricarboxylate + 2 H+ | cytosol | 1.13.11.3 | 12633_04676 | -
MUCCY_kt: 3 carboxy cis cis muconate cycloisomerase | Cis,cis-Butadiene-1,2,4-tricarboxylate + H+ => 4-Carboxymuconolactone | cytosol | 5.5.1.2 | PP_1379 | -
4CMLCL_kt: 4 carboxymuconolactone decarboxylase | 4-Carboxymuconolactone + H+ => 5-Oxo-4,5-dihydrofuran-2-acetate + CO2 | cytosol | 4.1.1.44 | PP_1381 or PP_3648 | -
COALCDH: coniferyl alcohol dehydrogenase | Coniferol + Nicotinamide adenine dinucleotide => Coniferyl aldehyde + H+ + Nicotinamide adenine dinucleotide - reduced | cytosol | - | PP_2426 | -
COALDDH: coniferyl aldehyde dehydrogenase | Coniferyl aldehyde + H2O + Nicotinamide adenine dinucleotide => Ferulate + 2 H+ + Nicotinamide adenine dinucleotide - reduced | cytosol | 1.2.1.68 | 12633_05238 | -
FERULCOAS: feruloyl coenzyme A synthetase AMP forming | ATP + Coenzyme A + Ferulate => AMP + Feruloyl-CoA + Diphosphate | cytosol | 6.2.1.12 | PP_3356 | -
FCOAHA: enoyl coa hydratasealdolase | Feruloyl-CoA + H2O => Acetyl-CoA + Vanillin | cytosol | 4.1.2.41 | PP_3358 | -
VNDH: VanillinNAD oxidoreductase | H2O + Nicotinamide adenine dinucleotide + Vanillin => 2 H+ + Nicotinamide adenine dinucleotide - reduced + Vanillate | cytosol | 1.2.1.67 | PP_3357 | -
VNTDM: vanillateoxygen oxidoreductase demethylating | H+ + Nicotinamide adenine dinucleotide - reduced + O2 + Vanillate => 3,4-Dihydroxybenzoate + Formaldehyde + H2O + Nicotinamide adenine dinucleotide | cytosol | 1.14.13.82 | PP_3736 and PP_3737 | -
DHSKDH: dehydroshikimate dehydratase | 3-Dehydroshikimate => 3,4-Dihydroxybenzoate + H2O | cytosol | 4.2.1.118 | PP_2554 or 12633_04107 | -
4HBHYOX: 4 hydroxybenzoate NADPHoxygen oxidoreductase 3 hydroxylating | 4-Hydroxybenzoate + H+ + Nicotinamide adenine dinucleotide phosphate - reduced + O2 => 3,4-Dihydroxybenzoate + H2O + Nicotinamide adenine dinucleotide phosphate | cytosol | 1.14.13.2 | pobA | -